GCA_002959915.1 (dienerlab/2026_strain_course): 3,4,6-trichlorocatechol degradation
Organism: an organism or community that the file does not name
3 reactions and 1 gene.

1. 3-oxoadipate:NAD+ oxidoreductase (rxn02141_c0), EC 1.3.1.32
   H+ + NADH + Maleylacetate → NAD + 3-Oxoadipate  (cytosol)
   Genes: PPDE01000006_1_64

2. 3-oxoadipate:NADP+ oxidoreductase (rxn02142_c0), EC 1.3.1.32
   H+ + NADPH + Maleylacetate → NADP + 3-Oxoadipate  (cytosol)
   Genes: PPDE01000006_1_64

3. maleylacetate reductase (rxn16086_c0), EC 1.3.1.32
   H+ + NADH + 5-Methylmaleylacetate → NAD + 2-Methyl-3-oxoadipate  (cytosol)
   Genes: PPDE01000006_1_64